De Novo Triacylglycerol Biosynthesis TG(18:1(9Z)/18:1(9Z)/24:1(15Z)) (SMP0090419, PW091439)

Organism: Rattus norvegicus
Category: Metabolic

Summary:
A triglyceride (TG, triacylglycerol, TAG, or triacylglyceride) is an ester derived from glycerol and three fatty acids. Triglycerides are the main constituents of body fat in humans and other animals, as well as vegetable fat. They are also present in the blood to enable the bidirectional transference of adipose fat and blood glucose from the liver, and are a major component of human skin oils (Wikipedia). De novo biosynthesis of triglycerides is also known as the phosphatidic acid pathway, and it is mainly associated with the liver and adipose tissue. All membrane-localized enzymes are coloured dark green in the image. First, dihydroxyacetone phosphate (or glycerone phosphate) from glycolysis is used by the cytosolic enzyme glycerol-3-phosphate dehydrogenase [NAD(+)] to synthesize sn-glycerol 3-phosphate. Second, the mitochondrial outer membrane enzyme glycerol-3-phosphate acyltransferase esterifies an acyl-group to the sn-1 position of sn-glycerol 3-phosphate to form 1-acyl-sn-glycerol 3-phosphate (lysophosphatidic acid or LPA). The next three steps are localized to the endoplasmic reticulum membrane. The enzyme 1-acyl-sn-glycerol-3-phosphate acyltransferase converts LPA into phosphatidic acid (1,2-diacyl-sn-glycerol 3-phosphate) by esterifying an acyl-group to the sn-2 position of the glycerol backbone. Next, magnesium-dependent phosphatidate phosphatase catalyzes the conversion of phosphatidic acid into diacylglycerol. Last, the enzyme diacylglycerol O-acyltransferase synthesizes triacylglycerol from diacylglycerol and a fatty acyl-CoA.

Reactions and transport:
1. NADH + Dihydroxyacetone phosphate + Hydrogen Ion => NAD + Glycerol 3-phosphate; catalyst: Glycerol-3-phosphate dehydrogenase [NAD(+)], cytoplasmic (Gpd1l)
2. Oleoyl-CoA + Glycerol 3-phosphate => Coenzyme A + LPA(18:1(9Z)/0:0); catalyst: Glycerol-3-phosphate acyltransferase 2, mitochondrial (Gpat2)
3. Transport: LPA(18:1(9Z)/0:0) [Mitochondrial Outer Membrane] => LPA(18:1(9Z)/0:0) [Endoplasmic Reticulum Membrane]
4. LPA(18:1(9Z)/0:0) + Oleoyl-CoA => Coenzyme A + PA(18:1(9Z)/18:1(9Z)); catalyst: 1-acylglycerol-3-phosphate O-acyltransferase 1
5. Water + PA(18:1(9Z)/18:1(9Z)) => DG(18:1(9Z)/18:1(9Z)/0:0) + Phosphate; catalyst: Lipin 2
6. Nervonoyl-CoA + DG(18:1(9Z)/18:1(9Z)/0:0) => Coenzyme A + TG(18:1(9Z)/18:1(9Z)/24:1(15Z)); catalyst: Diacylglycerol O-acyltransferase (Dgat1)

Linked pathways:
Glycolysis via Dihydroxyacetone phosphate

Proteins:
Glycerol-3-phosphate dehydrogenase [NAD(+)] (Gpd1l, D3ZAP9); Glycerol-3-phosphate acyltransferase 2, mitochondrial (Gpat2, D3ZI76); 1-acylglycerol-3-phosphate O-acyltransferase 1; Lipin 2; Diacylglycerol O-acyltransferase 1 (Dgat1, Q9ERM3)

Metabolites:
Coenzyme A; DG(18:1(9Z)/18:1(9Z)/0:0); Dihydroxyacetone phosphate; Glycerol 3-phosphate; Hydrogen Ion; LPA(18:1(9Z)/0:0); NAD; NADH; Nervonoyl-CoA; Oleoyl-CoA; PA(18:1(9Z)/18:1(9Z)); Phosphate; TG(18:1(9Z)/18:1(9Z)/24:1(15Z)); Water